One subsystem of filtered-Reactions.tbl (DriesClose/Validation-PaRMMoSaHN), a genome-scale metabolic model of an organism or community that the file does not name: 8 reactions and 5 genes.

- H2O + Homocysteine -> H+ + NH3 + 2-Oxobutyrate + H2S in the cytosol. L-homocysteine hydrogen-sulfide-lyase (deaminating; 2-oxobutanoate-forming) (EC 4.4.1.2), encoded by MAHDIM_00730 or MAHDIM_04655 or MAHDIM_11165.
- H+ + L-Serine + H2S <-> H2O + L-Cysteine in the cytosol. L-serine hydro-lyase (adding hydrogen sulfide, L-cysteine-forming) (EC 4.2.1.22, 4.2.1.21), encoded by MAHDIM_02975 or MAHDIM_04660.
- H2O + L-Cysteine -> H+ + Pyruvate + NH3 + H2S in the cytosol. L-Cysteine hydrogen-sulfide-lyase (deaminating; pyruvate-forming) (EC 4.4.1.1, 4.2.1.15), encoded by MAHDIM_00730 or MAHDIM_04655 or MAHDIM_11165.
- Homocysteine <-> H+ + H2S + 2-Aminobut-2-enoate in the cytosol. L-homocysteine hydrogen-sulfide-lyase (EC 4.4.1.2), encoded by MAHDIM_00730 or MAHDIM_04655 or MAHDIM_11165.
- H2O + 2-Aminobut-2-enoate -> NH3 + 2-Oxobutyrate in the cytosol. 2-Aminobut-2-enoate aminohydrolase (spontaneous) (EC 4.4.1.1, 4.2.1.15), encoded by MAHDIM_00730 or MAHDIM_04655 or MAHDIM_11165.
- L-Serine + Homocysteine <-> H2O + Cystathionine in the cytosol. L-Serine hydro-lyase (adding homocysteine) (EC 4.2.1.22, 4.2.1.21), encoded by MAHDIM_02975 or MAHDIM_04660.
- L-Serine + Selenohomocysteine <-> H2O + Selenocystathionine in the cytosol. L-Serine hydro-lyase (adding homocysteine) (EC 4.2.1.22, 4.2.1.21), encoded by MAHDIM_02975 or MAHDIM_04660.
- L-Serine + Homocysteine <-> H2O + (2R)-2-azaniumyl-4-{[(2R)-2-azaniumyl-2-carboxylatoethyl]sulfanyl}butanoate in the cytosol. L-serine hydro-lyase (adding homocysteine; L-cystathionine-forming) (EC 4.2.1.22, 4.2.1.21), encoded by MAHDIM_02975 or MAHDIM_04660.

Genes: MAHDIM_00730, MAHDIM_04655, MAHDIM_11165, MAHDIM_02975, MAHDIM_04660

Subsystem: hydrogen sulfide biosynthesis II (mammalian)